Butanoate metabolism in Bacillus subtilis BSn5
Subsystem of AGORA2 Bacillus subtilis BSn5, a genome-scale metabolic model of Bacillus subtilis BSn5, version 2.01. It holds 14 reactions and 18 genes.

1. Acetyl-CoA:acetoacetyl-CoA transferase, reversible (ACACCTr), EC 2.8.3.8
   Acetoacetyl-CoA + Acetate <-> Acetoacetate + Acetyl-CoA  (cytosol)
   Genes: BSN5_RS01220 and BSN5_RS01215

2. (R)-3-Hydroxybutanoate:NAD+ oxidoreductase (BDH), EC 1.1.1.30
   (R)-3-hydroxybutyrate + NAD+ <-> Acetoacetate + H+ + NADH  (cytosol)
   Genes: BSN5_RS10565

3. acetoin dehydrogenase complex (ACTNDH), EC 2.3.1.190
   (R)-Acetoin + CoA + NAD+ <-> Acetaldehyde + Acetyl-CoA + H+ + NADH  (cytosol)
   Genes: BSN5_RS16210 and BSN5_RS16215 and BSN5_RS16225 and BSN5_RS16220

4. Acetyl-CoA:butyrate-CoA transferase, reversible (BUTCTr), EC 2.8.3.8
   Acetate + Butanoyl-CoA <-> Acetyl-CoA + Butyrate  (cytosol)
   Genes: BSN5_RS01215 and BSN5_RS01220

5. Butyrate kinase, reversible (BUTKr), EC 2.7.2.7
   ATP + Butyrate <-> ADP + Butanoyl phosphate  (cytosol)
   Genes: BSN5_RS02540

6. acetolactate decarboxylase (ACLDC), EC 4.1.1.5
   (S)-2-Acetolactate + H+ -> (R)-Acetoin + CO2  (cytosol)
   Genes: BSN5_RS09000

7. R R butanediol dehydrogenase (BTDD_RR), EC 1.1.1.4
   R R 2 3 Butanediol + NAD+ <-> (R)-Acetoin + H+ + NADH  (cytosol)
   Genes: BSN5_RS15265

8. Hydroxymethylglutaryl-CoA lyase (HMGL), EC 4.1.3.4
   Hydroxymethylglutaryl-CoA -> Acetoacetate + Acetyl-CoA  (cytosol)
   Genes: BSN5_RS00445

9. malate decarboxylating oxidoreductase (decarboxylating) (MALDDH), EC 1.1.1.83
   D-Malate + NAD+ -> CO2 + NADH + Pyruvate  (cytosol)
   Genes: BSN5_RS13870 and BSN5_RS13870

10. acetoacetyl-CoA reductase reversible (PHPB2i)
   Acetoacetyl-CoA + H+ + NADPH -> (S)-3-hydroxybutanoyl-CoA(4-) + NADP+  (cytosol)
   Genes: BSN5_RS02585

11. (S,S)-Butane-2,3-diol:NAD+ oxidoreductase (SBTDOX), EC 1.1.1.76
   (S,S)-2,3-Butanediol + NAD+ <-> (S)-Acetoin + H+ + NADH  (cytosol)
   Genes: BSN5_RS15265

12. succinate-semialdehyde dehydrogenase (NAD), reversible (SSALxr), EC 1.2.1.16, 1.2.1.24
   H2O + NAD+ + Succinic semialdehyde <-> 2 H+ + NADH + Succinate  (cytosol)

13. acyl-CoA dehydrogenase (butanoyl-CoA) (ACOAD1), EC 1.3.8.1
   crotonoyl-CoA(4-) + H+ + NADH <-> Butanoyl-CoA + NAD+  (cytosol)
   Genes: BSN5_RS02580 or BSN5_RS07385 or BSN5_RS14150 or BSN5_RS09610

14. acyl-CoA dehydrogenase (butanoyl-CoA) (ACOAD1fi)
   Butanoyl-CoA + FAD -> crotonoyl-CoA(4-) + FADH2  (cytosol)
   Genes: BSN5_RS00465

Genes: BSN5_RS01220, BSN5_RS01215, BSN5_RS09000, BSN5_RS02580, BSN5_RS07385, BSN5_RS14150, BSN5_RS09610, BSN5_RS00465, BSN5_RS16210, BSN5_RS16215, BSN5_RS16225, BSN5_RS16220, BSN5_RS10565, BSN5_RS15265, BSN5_RS02540, BSN5_RS00445, BSN5_RS13870, BSN5_RS02585